Lactobacillus plantarum strain C410L1 (Tjmoutinho/Lactobacillus): Streptomycin biosynthesis
Organism: Lactiplantibacillus plantarum
3 reactions and 4 genes.
The model file names no subsystems; reactions are grouped by the subsystem or pathway that their identifiers have in BiGG, VMH, KEGG or MetaCyc, so a group may be only a fragment of its pathway.

1. 1D-myo-Inositol 3-phosphate phosphohydrolase, EC 3.1.3.25
   H2O + Inositol 3-phosphate → Phosphate + L-Inositol  (cytosol)
   Genes: 1590_._310_._peg_._661

2. ATP:streptomycin 6-phosphotransferase, EC 2.7.1.72
   ATP + Streptomycin ⇌ ADP + Streptomycin 6-phosphate  (cytosol)
   Genes: 1590_._310_._peg_._1404 or 1590_._310_._peg_._1669

3. ATP:D-glucose 6-phosphotransferase, EC 2.7.1.1, 2.7.1.2
   ATP + D-Glucose ⇌ ADP + H+ + D-glucose-6-phosphate  (cytosol)
   Genes: 1590_._310_._peg_._1166

Genes: 1590_._310_._peg_._661, 1590_._310_._peg_._1404, 1590_._310_._peg_._1669, 1590_._310_._peg_._1166